1639133.19 (emmamglass/ProbioticsAndWomensHealth): Thiamine metabolism
Organism: Citrobacter portucalensis
10 reactions and 13 genes.
The model file names no subsystems; reactions are grouped by the subsystem or pathway that their identifiers have in BiGG, VMH, KEGG or MetaCyc, so a group may be only a fragment of its pathway.
Gene identifiers with a prefix, such as cpot:FOB25_19655, appear to be sequence matches in KEGG and can belong to other species.

1. Hydroxyethylthiazole Kinase (rxn31983_c), EC 2.7.1.50
   4-Methyl-5--2-hydroxyethyl-thiazole + ATP ⇌ 4-Methyl-5--2-phosphoethyl-thiazole + ADP + H+  (cytosol)
   Genes: cpot:FOB25_19655

2. Tmp-Ppase (rxn29006_c), EC 2.5.1.3
   H+ + 4-Methyl-5--2-phosphoethyl-thiazole + 4-Amino-2-methyl-5-diphosphomethylpyrimidine ⇌ PPi + Thiamine phosphate  (cytosol)
   Genes: cpot:FOB25_09970

3. ATP:thiamin-phosphate phosphotransferase (rxn38718_c), EC 2.7.4.16
   Thiamine phosphate + ATP → ADP + TPP  (cytosol)
   Genes: dtx:ATSB10_21830 or cpot:FOB25_05695

4. Thiamin Diphosphate Phosphohydrolase (rxn31790_c), EC 3.6.1.15
   H2O + TPP ⇌ Phosphate + H+ + Thiamine phosphate  (cytosol)
   Genes: psuu:Psuf_007680 or cyo:CD187_21695

5. ATP:thiamine phosphotransferase (rxn01538_c), EC 2.7.1.89
   ADP + Thiamine phosphate → Thiamin + ATP  (cytosol)
   Genes: cpot:FOB25_01935

6. Rxnqt-4191.D (rxn33098_c), EC 3.1.3.-, 3.1.3.100, 3.1.3.2
   H2O + Thiamine phosphate → Phosphate + H+ + Thiamin  (cytosol)
   Genes: cpot:FOB25_05910 or psuu:Psuf_007680 or bba:Bd3653 or llm:llmg_1854 or cyo:CD187_21695

7. Hydroxymethylpyrimidine Kinase (Phosphorylating) (rxn28046_c), EC 2.7.1.49
   Toxopyrimidine + ATP ⇌ ADP + H+ + 4-Amino-5-phosphomethyl-2-methylpyrimidine  (cytosol)
   Genes: cpot:FOB25_19660

8. Hydroxymethylpyrimidine Phosphokinase (rxn28109_c), EC 2.7.4.7
   4-Amino-5-phosphomethyl-2-methylpyrimidine + ATP ⇌ 4-Amino-2-methyl-5-diphosphomethylpyrimidine + ADP  (cytosol)
   Genes: cpot:FOB25_19660

9. 1-Deoxy-D-Xylulose-5-Phosphate Synthase (rxn27845_c), EC 2.2.1.7
   Pyruvate + H+ + Glyceraldehyde3-phosphate → CO2 + 1-deoxy-D-xylulose5-phosphate  (cytosol)
   Genes: cpot:FOB25_05680

10. glycine oxidase (rxn07295_c), EC 1.4.3.19
   Glycine → Iminoglycine + 2 H+  (cytosol)
   Genes: bon:A361_02665

Genes: dtx:ATSB10_21830, cpot:FOB25_05695, cpot:FOB25_19655, cpot:FOB25_01935, cpot:FOB25_05910, psuu:Psuf_007680, bba:Bd3653, llm:llmg_1854, cyo:CD187_21695, cpot:FOB25_19660, cpot:FOB25_09970, cpot:FOB25_05680, bon:A361_02665